A KEGG organism pathway
Organism: Pseudobacillus badius (Prokaryotes > Bacteria > Bacilli > Pseudobacillus) (part 5 of 8)
Projected from a reference pathway through KEGG orthologs, so not all of it need apply to this organism.

## Reaction sequence 63
(7) Fumarate <=> (S)-Malate. Reaction R01082 (K7T73_03240, fumC), as in step 9 of reaction sequence 2.
(8) (S)-Malate <=> Oxaloacetate. Reaction R00342 (mdh), as in step 10 of reaction sequence 2. Alternatively: Reaction R00361 (K7T73_02485), as in step 10 of reaction sequence 2.

## Reaction sequence 64
(1) Uracil <=> 5,6-Dihydrouracil. 5,6-Dihydrouracil + NAD+ <=> Uracil + NADH + H+ (R00977, EC 1.3.1.1). Catalysed by dihydropyrimidine dehydrogenase (NAD+) subunit PreA: preA (K7T73_04575).
(2) 5,6-Dihydrouracil <=> 3-Ureidopropionate. 5,6-Dihydrouracil + H2O <=> 3-Ureidopropionate (R02269, EC 3.5.2.2). Catalysed by dihydropyrimidinase: hydA (K7T73_04580).
(3) 3-Ureidopropionate <=> beta-Alanine. 3-Ureidopropionate + H2O <=> beta-Alanine + CO2 + Ammonia (R00905, EC 3.5.1.6). Catalysed by beta-ureidopropionase / N-carbamoyl-L-amino-acid hydrolase: K7T73_04540, K7T73_04640, K7T73_21295.
(4) New starting compound: Thymine <=> (R)-5,6-Dihydrothymine. (R)-5,6-Dihydrothymine + NAD+ <=> Thymine + NADH + H+ (R11026, EC 1.3.1.1). Catalysed by dihydropyrimidine dehydrogenase (NAD+) subunit PreA: preA.
(5) (R)-5,6-Dihydrothymine <=> (R)-3-Ureidoisobutyrate. (R)-5,6-Dihydrothymine + H2O <=> (R)-3-Ureidoisobutyrate (R03055, EC 3.5.2.2). Catalysed by dihydropyrimidinase: hydA.
(6) (R)-3-Ureidoisobutyrate <=> (R)-3-Amino-2-methylpropanoate. (R)-3-Ureidoisobutyrate + H2O <=> (R)-3-Amino-2-methylpropanoate + CO2 + Ammonia (R04666, EC 3.5.1.6). Catalysed by beta-ureidopropionase / N-carbamoyl-L-amino-acid hydrolase: K7T73_04540, K7T73_04640, K7T73_21295.

## Reaction sequence 65
(1) L-Glutamine <=> Carbamoyl phosphate. 2 ATP + L-Glutamine + HCO3- + H2O <=> 2 ADP + Orthophosphate + L-Glutamate + Carbamoyl phosphate (R00575, EC 6.3.5.5). Catalysed by carbamoyl-phosphate synthase large subunit: carB (K7T73_05895); carbamoyl-phosphate synthase small subunit: K7T73_05890.
(2) Carbamoyl phosphate <=> N-Carbamoyl-L-aspartate. Carbamoyl phosphate + L-Aspartate <=> Orthophosphate + N-Carbamoyl-L-aspartate (R01397, EC 2.1.3.2). Catalysed by aspartate carbamoyltransferase catalytic subunit: K7T73_05880.
(3) N-Carbamoyl-L-aspartate <=> (S)-Dihydroorotate. (S)-Dihydroorotate + H2O <=> N-Carbamoyl-L-aspartate (R01993, EC 3.5.2.3). Catalysed by dihydroorotase: K7T73_05885.
(4) (S)-Dihydroorotate <=> Orotate. (S)-Dihydroorotate + NAD+ <=> Orotate + H+ + NADH (R01869, EC 1.3.1.14). Catalysed by dihydroorotate dehydrogenase electron transfer subunit: K7T73_05900; dihydroorotate dehydrogenase (NAD+) catalytic subunit: K7T73_05905.
(5) Orotate + 5-Phospho-alpha-D-ribose 1-diphosphate <=> Orotidine 5'-phosphate. Orotidine 5'-phosphate + Diphosphate <=> Orotate + 5-Phospho-alpha-D-ribose 1-diphosphate (R01870, EC 2.4.2.10). Catalysed by orotate phosphoribosyltransferase: pyrE (K7T73_05915).
(6) Orotidine 5'-phosphate <=> UMP. Orotidine 5'-phosphate <=> UMP + CO2 (R00965, EC 4.1.1.23). Catalysed by orotidine-5'-phosphate decarboxylase: pyrF (K7T73_05910).

## Reaction sequence 66 (genes listed for only part of it)
(1) L-Leucine <=> 4-Methyl-2-oxopentanoate. L-Leucine + 2-Oxoglutarate <=> 4-Methyl-2-oxopentanoate + L-Glutamate (R01090, EC 2.6.1.42). Catalysed by branched-chain amino acid aminotransferase: K7T73_08410.
(2) 4-Methyl-2-oxopentanoate + Enzyme N6-(lipoyl)lysine => [Dihydrolipoyllysine-residue (2-methylpropanoyl)transferase] S-(3-methylbutanoyl)dihydrolipoyllysine. 4-Methyl-2-oxopentanoate + Thiamin diphosphate <=> 3-Methyl-1-hydroxybutyl-ThPP + CO2 (R07601, EC 1.2.4.4). Catalysed by 2-oxoisovalerate dehydrogenase E1 component subunit alpha: K7T73_12075, pdhA (K7T73_17790); 2-oxoisovalerate dehydrogenase E1 component subunit beta: K7T73_12070, K7T73_17300, K7T73_17785. Then: 3-Methyl-1-hydroxybutyl-ThPP + Enzyme N6-(lipoyl)lysine <=> [Dihydrolipoyllysine-residue (2-methylpropanoyl)transferase] S-(3-methylbutanoyl)dihydrolipoyllysine + Thiamin diphosphate (R07602, EC 1.2.4.4). Catalysed by 2-oxoisovalerate dehydrogenase E1 component subunit alpha: K7T73_12075, pdhA; 2-oxoisovalerate dehydrogenase E1 component subunit beta: K7T73_12070, K7T73_17300, K7T73_17785.
(3) [Dihydrolipoyllysine-residue (2-methylpropanoyl)transferase] S-(3-methylbutanoyl)dihydrolipoyllysine <=> 3-Methylbutanoyl-CoA + Enzyme N6-(dihydrolipoyl)lysine. 3-Methylbutanoyl-CoA + Enzyme N6-(dihydrolipoyl)lysine <=> CoA + [Dihydrolipoyllysine-residue (2-methylpropanoyl)transferase] S-(3-methylbutanoyl)dihydrolipoyllysine (R04097, EC 2.3.1.168). Catalysed by 2-oxoisovalerate dehydrogenase E2 component (dihydrolipoyl transacylase): K7T73_12065, K7T73_17780.
(4) Enzyme N6-(dihydrolipoyl)lysine <=> Enzyme N6-(lipoyl)lysine. Reaction R07618 (lpdA), as in step 6 of reaction sequence 2.
(5) From the product of step 3: 3-Methylbutanoyl-CoA <=> 3-Methylcrotonyl-CoA. Reaction R04095. No gene is listed for this step.
(6) 3-Methylcrotonyl-CoA <=> 3-Methylglutaconyl-CoA. Reaction R04138. No gene is listed for this step.
(7) 3-Methylglutaconyl-CoA <=> (S)-3-Hydroxy-3-methylglutaryl-CoA. Reaction R02085. No gene is listed for this step.
(8) (S)-3-Hydroxy-3-methylglutaryl-CoA <=> Acetoacetate. (S)-3-Hydroxy-3-methylglutaryl-CoA <=> Acetyl-CoA + Acetoacetate (R01360, EC 4.1.3.4). Catalysed by hydroxymethylglutaryl-CoA lyase: K7T73_06720.

## Reaction sequence 67 (genes listed for only part of it)
(1) L-Serine <=> O-Phospho-L-serine. ATP + L-Serine <=> ADP + O-Phospho-L-serine (R12344, EC 2.7.1.225). Catalysed by L-serine kinase (ATP) / ParB family transcriptional regulator, heme-responsive regulator: K7T73_21420.
(2) O-Phospho-L-serine <=> N-[(2S)-2-Amino-2-carboxyethyl]-L-glutamate. O-Phospho-L-serine + L-Glutamate <=> N-[(2S)-2-Amino-2-carboxyethyl]-L-glutamate + Orthophosphate (R11705, EC 2.5.1.140). Catalysed by N-(2-amino-2-carboxyethyl)-L-glutamate synthase: sbnA (K7T73_21450).
(3) N-[(2S)-2-Amino-2-carboxyethyl]-L-glutamate <=> L-2,3-Diaminopropanoate. N-[(2S)-2-Amino-2-carboxyethyl]-L-glutamate + NAD+ + H2O <=> 2-Oxoglutarate + L-2,3-Diaminopropanoate + NADH + H+ (R11655, EC 1.5.1.51). Catalysed by N-[(2S)-2-amino-2-carboxyethyl]-L-glutamate dehydrogenase: sbnB (K7T73_21445).
(4) L-2,3-Diaminopropanoate + Citrate <=> 2-[(L-Alanin-3-ylcarbamoyl)methyl]-2-hydroxybutanedioate. ATP + L-2,3-Diaminopropanoate + Citrate <=> AMP + Diphosphate + 2-[(L-Alanin-3-ylcarbamoyl)methyl]-2-hydroxybutanedioate (R12308, EC 6.3.2.54). Catalysed by L-2,3-diaminopropanoate---citrate ligase: K7T73_21440.
(5) 2-[(L-Alanin-3-ylcarbamoyl)methyl]-2-hydroxybutanedioate <=> 2-[(2-Aminoethylcarbamoyl)methyl]-2-hydroxybutanedioate. 2-[(L-Alanin-3-ylcarbamoyl)methyl]-2-hydroxybutanedioate <=> 2-[(2-Aminoethylcarbamoyl)methyl]-2-hydroxybutanedioate + CO2 (R12309, EC 4.1.1.117). Catalysed by 2-[(L-alanin-3-ylcarbamoyl)methyl]-2-hydroxybutanedioate decarboxylase: K7T73_21430.
(6) 2-[(2-Aminoethylcarbamoyl)methyl]-2-hydroxybutanedioate <=> 2-[(L-Alanin-3-ylcarbamoyl)methyl]-3-(2-aminoethylcarbamoyl)-2-hydroxypropanoate. ATP + 2-[(2-Aminoethylcarbamoyl)methyl]-2-hydroxybutanedioate + L-2,3-Diaminopropanoate <=> AMP + Diphosphate + 2-[(L-Alanin-3-ylcarbamoyl)methyl]-3-(2-aminoethylcarbamoyl)-2-hydroxypropanoate (R12311, EC 6.3.2.55). Catalysed by 2-[(L-alanin-3-ylcarbamoyl)methyl]-3-(2-aminoethylcarbamoyl)-2-hydroxypropanoate/diaminobutyryl-citryl-ethanolamine synthase: K7T73_21425.
(7) 2-[(L-Alanin-3-ylcarbamoyl)methyl]-3-(2-aminoethylcarbamoyl)-2-hydroxypropanoate <=> Staphyloferrin B. Reaction R12312. No gene is listed for this step.

## Reaction sequence 68 (genes listed for only part of it)
(1) L-Tryptophan <=> L-Formylkynurenine. L-Tryptophan + Oxygen <=> L-Formylkynurenine (R00678, EC 1.13.11.11). Catalysed by tryptophan 2,3-dioxygenase: kynA (K7T73_19145).
(2) L-Formylkynurenine <=> L-Kynurenine. L-Formylkynurenine + H2O <=> Formate + L-Kynurenine (R01959, EC 3.5.1.9). Catalysed by arylformamidase: kynB (K7T73_19140).
(3) L-Kynurenine <=> 3-Hydroxy-L-kynurenine. Reaction R01960. No gene is listed for this step.
(4) 3-Hydroxy-L-kynurenine <=> 3-Hydroxyanthranilate. 3-Hydroxy-L-kynurenine + H2O <=> 3-Hydroxyanthranilate + L-Alanine (R02668, EC 3.7.1.3). Catalysed by kynureninase: kynU (K7T73_07160).
(5) 3-Hydroxyanthranilate <=> 2-Amino-3-carboxymuconate semialdehyde. Reaction R02665. No gene is listed for this step.
(6) 2-Amino-3-carboxymuconate semialdehyde <=> Quinolinate. Quinolinate + H2O <=> 2-Amino-3-carboxymuconate semialdehyde (R04293). Non-enzymatic.
(7) Quinolinate <=> Nicotinate D-ribonucleotide. Reaction R03348 (nadC), as in step 3 of reaction sequence 24.
(8) Nicotinate D-ribonucleotide <=> Deamino-NAD+. Reaction R03005 (K7T73_13590), as in step 4 of reaction sequence 24.
(9) Deamino-NAD+ <=> NAD+. Reaction R00189 (nadE), as in step 5 of reaction sequence 24.

## Reaction sequence 69 (genes listed for only part of it)
(1) UDP <=> dUDP. Reaction R02018 (K7T73_08800, K7T73_12265, K7T73_08795), as in step 7 of reaction sequence 14.
(2) dUDP <=> dUTP. Reaction R02331 (ndk), as in step 8 of reaction sequence 14.
(3) dUTP <=> dUMP. Reaction R02100. No gene is listed for this step.
(4) dUMP <=> dTMP. dUMP + 5,10-Methylenetetrahydrofolate <=> Dihydrofolate + dTMP (R02101, EC 2.1.1.45). Catalysed by thymidylate synthase: K7T73_11250.
(5) dTMP <=> dTDP. ATP + dTMP <=> ADP + dTDP (R02094, EC 2.7.4.9). Catalysed by dTMP kinase: tmk (K7T73_00180).
(6) dTDP <=> dTTP. ATP + dTDP <=> ADP + dTTP (R02093, EC 2.7.4.6). Catalysed by nucleoside-diphosphate kinase: ndk.

## Reaction sequence 70 (genes listed for only part of it)
(1) 3,4-Dihydroxyphenylacetate <=> 2-Hydroxy-5-carboxymethylmuconate semialdehyde. Reaction R03303. No gene is listed for this step.
(2) 2-Hydroxy-5-carboxymethylmuconate semialdehyde <=> 5-Carboxymethyl-2-hydroxymuconate. 2-Hydroxy-5-carboxymethylmuconate semialdehyde + NAD+ + H2O <=> 5-Carboxymethyl-2-hydroxymuconate + NADH + H+ (R04418, EC 1.2.1.60). Catalysed by 5-carboxymethyl-2-hydroxymuconic-semialdehyde dehydrogenase: hpaE (K7T73_16305).
(3) 5-Carboxymethyl-2-hydroxymuconate <=> 5-Carboxy-2-oxohept-3-enedioate (R04379, EC 5.3.3.10). Catalysed by 5-carboxymethyl-2-hydroxymuconate isomerase: K7T73_16270.
(4) 5-Carboxy-2-oxohept-3-enedioate <=> 2-Hydroxyhepta-2,4-dienedioate. 5-Carboxy-2-oxohept-3-enedioate <=> 2-Hydroxyhepta-2,4-dienedioate + CO2 (R04380, EC 4.1.1.68). Catalysed by 5-oxopent-3-ene-1,2,5-tricarboxylate decarboxylase / 2-hydroxyhepta-2,4-diene-1,7-dioate isomerase: K7T73_16275, K7T73_16280.
(5) 2-Hydroxyhepta-2,4-dienedioate <=> 2-Oxohept-3-enedioate. 2-Oxohept-3-enedioate <=> 2-Hydroxyhepta-2,4-dienedioate (R04134, EC 5.3.3.-). Catalysed by 5-oxopent-3-ene-1,2,5-tricarboxylate decarboxylase / 2-hydroxyhepta-2,4-diene-1,7-dioate isomerase: K7T73_16275, K7T73_16280.

## Reaction sequence 71
(1) Chorismate <=> Prephenate (R01715, EC 5.4.99.5). Catalysed by chorismate mutase: aroH (K7T73_11580); chorismate mutase: K7T73_13960; 3-deoxy-7-phosphoheptulonate synthase / chorismate mutase: K7T73_14940.
(2) Prephenate <=> Phenylpyruvate. Prephenate <=> Phenylpyruvate + H2O + CO2 (R01373, EC 4.2.1.51). Catalysed by prephenate dehydratase: pheA (K7T73_13955).
(3) Phenylpyruvate <=> L-Phenylalanine. L-Phenylalanine + 2-Oxoglutarate <=> Phenylpyruvate + L-Glutamate (R00694, EC 2.6.1.1, 2.6.1.9). Catalysed by aspartate aminotransferase: K7T73_11440; histidinol-phosphate aminotransferase: hisC.

## Reaction sequence 72
(1) Chorismate <=> Prephenate. Reaction R01715 (aroH, K7T73_13960, K7T73_14940), as in step 1 of reaction sequence 71.
(2) Prephenate <=> 3-(4-Hydroxyphenyl)pyruvate. Prephenate + NAD+ <=> 3-(4-Hydroxyphenyl)pyruvate + CO2 + NADH + H+ (R01728, EC 1.3.1.12). Catalysed by prephenate dehydrogenase: K7T73_11570.
(3) 3-(4-Hydroxyphenyl)pyruvate <=> L-Tyrosine. L-Tyrosine + 2-Oxoglutarate <=> 3-(4-Hydroxyphenyl)pyruvate + L-Glutamate (R00734, EC 2.6.1.1, 2.6.1.9). Catalysed by aspartate aminotransferase: K7T73_11440; histidinol-phosphate aminotransferase: hisC.

## Reaction sequence 73 (genes listed for only part of it)
(1) L-Glutamate <=> 4-Aminobutanoate. Reaction R00261. No gene is listed for this step.
(2) 4-Aminobutanoate <=> Succinate semialdehyde. 4-Aminobutanoate + 2-Oxoglutarate <=> Succinate semialdehyde + L-Glutamate (R01648, EC 2.6.1.19). Catalysed by 4-aminobutyrate aminotransferase / (S)-3-amino-2-methylpropionate transaminase / 5-aminovalerate transaminase: gabT.
(3) Succinate semialdehyde <=> Succinate. Succinate semialdehyde + NAD+ + H2O <=> Succinate + NADH + H+ (R00713, EC 1.2.1.16). Catalysed by succinate-semialdehyde dehydrogenase / glutarate-semialdehyde dehydrogenase: K7T73_16030. Alternatively: Succinate semialdehyde + NADP+ + H2O <=> Succinate + NADPH + H+ (R00714, EC 1.2.1.16, 1.2.1.79). Catalysed by succinate-semialdehyde dehydrogenase / glutarate-semialdehyde dehydrogenase: K7T73_16030.

## Reaction sequence 74 (genes listed for only part of it)
(1) Pimeloyl-[acyl-carrier protein] <=> 8-Amino-7-oxononanoate. Reaction R10124. No gene is listed for this step.
(2) New starting compound: Pimeloyl-CoA <=> 8-Amino-7-oxononanoate. Reaction R03210. No gene is listed for this step.
(3) 8-Amino-7-oxononanoate <=> 7,8-Diaminononanoate. Reaction R03231. No gene is listed for this step.
* Alternative to step 3: 8-Amino-7-oxononanoate <=> 7,8-Diaminononanoate. L-Lysine + 8-Amino-7-oxononanoate <=> L-2-Aminoadipate 6-semialdehyde + 7,8-Diaminononanoate (R10699, EC 2.6.1.105). Catalysed by lysine---8-amino-7-oxononanoate aminotransferase: bioA (K7T73_02980).
(4) 7,8-Diaminononanoate <=> Dethiobiotin. ATP + 7,8-Diaminononanoate + CO2 <=> ADP + Orthophosphate + Dethiobiotin (R03182, EC 6.3.3.3). Catalysed by dethiobiotin synthetase: bioD (K7T73_02975).
(5) Dethiobiotin <=> Biotin. Dethiobiotin + Sulfur donor + 2 S-Adenosyl-L-methionine + 2 e- + 2 H+ <=> Biotin + 2 L-Methionine + 2 5'-Deoxyadenosine (R01078, EC 2.8.1.6). Catalysed by biotin synthase: bioB (K7T73_07915).

## Reaction sequence 75
(1) Propanoyl-CoA <=> (S)-Methylmalonyl-CoA. ATP + Propanoyl-CoA + HCO3- <=> ADP + Orthophosphate + (S)-Methylmalonyl-CoA (R01859, EC 6.4.1.3). Catalysed by propionyl-CoA carboxylase beta subunit: K7T73_12010.
(2) (S)-Methylmalonyl-CoA <=> (R)-Methylmalonyl-CoA. (R)-Methylmalonyl-CoA <=> (S)-Methylmalonyl-CoA (R02765, EC 5.1.99.1). Catalysed by methylmalonyl-CoA/ethylmalonyl-CoA epimerase: mce (K7T73_12015).
(3) (R)-Methylmalonyl-CoA <=> Succinyl-CoA (R00833, EC 5.4.99.2). Catalysed by methylmalonyl-CoA mutase: scpA (K7T73_12040), K7T73_12045.

## Reaction sequence 76 (genes listed for only part of it)
(1) Pyruvate <=> (R)-2-Methylmalate. Reaction R07399. No gene is listed for this step.
(2) (R)-2-Methylmalate <=> 2-Methylmaleate. (R)-2-Methylmalate <=> 2-Methylmaleate + H2O (R03896, EC 4.2.1.35). Catalysed by 3-isopropylmalate/(R)-2-methylmalate dehydratase large subunit: leuC; 3-isopropylmalate/(R)-2-methylmalate dehydratase small subunit: leuD.
(3) 2-Methylmaleate <=> D-erythro-3-Methylmalate. 2-Methylmaleate + H2O <=> D-erythro-3-Methylmalate (R03898, EC 4.2.1.35). Catalysed by 3-isopropylmalate/(R)-2-methylmalate dehydratase large subunit: leuC; 3-isopropylmalate/(R)-2-methylmalate dehydratase small subunit: leuD.
(4) D-erythro-3-Methylmalate <=> 2-Oxobutanoate. 2-Oxobutanoate + CO2 + NADH + H+ <=> D-erythro-3-Methylmalate + NAD+ (R00994, EC 1.1.1.85). Catalysed by 3-isopropylmalate dehydrogenase: leuB.

## Reaction sequence 77 (genes listed for only part of it)
(1) L-Methionine <=> S-Adenosyl-L-methionine. Reaction R00177 (metK), as in step 1 of reaction sequence 5.
(2) S-Adenosyl-L-methionine <=> S-Adenosyl-L-homocysteine. Reaction R10404. No gene is listed for this step.
(3) S-Adenosyl-L-homocysteine <=> S-Ribosyl-L-homocysteine. S-Adenosyl-L-homocysteine + H2O <=> S-Ribosyl-L-homocysteine + Adenine (R00194, EC 3.2.2.9). Catalysed by adenosylhomocysteine nucleosidase: mtnN, K7T73_20960.
(4) S-Ribosyl-L-homocysteine <=> L-Homocysteine. S-Ribosyl-L-homocysteine <=> (S)-4,5-Dihydroxypentane-2,3-dione + L-Homocysteine (R01291, EC 4.4.1.21). Catalysed by S-ribosylhomocysteine lyase: K7T73_17900.
(5) L-Homocysteine <=> L-Cystathionine. Reaction R10305. No gene is listed for this step.
(6) L-Cystathionine <=> L-Cysteine. Reaction R01001. No gene is listed for this step.

## Reaction sequence 78 (genes listed for only part of it)
(1) Catechol <=> cis,cis-Muconate. Catechol + Oxygen <=> cis,cis-Muconate (R00817, EC 1.13.11.1). Catalysed by catechol 1,2-dioxygenase: K7T73_04815.
(2) cis,cis-Muconate <=> (S)-5-Oxo-2,5-dihydrofuran-2-acetate (R06989, EC 5.5.1.1). Catalysed by muconate cycloisomerase: K7T73_04840.
(3) (S)-5-Oxo-2,5-dihydrofuran-2-acetate <=> 2-Oxo-2,3-dihydrofuran-5-acetate. Reaction R06990. No gene is listed for this step.
(4) 2-Oxo-2,3-dihydrofuran-5-acetate <=> 3-Oxoadipate. Reaction R02991. No gene is listed for this step.

## Reaction sequence 79 (genes listed for only part of it)
(1) D-Fructose 6-phosphate <=> D-Mannose 6-phosphate. D-Mannose 6-phosphate <=> D-Fructose 6-phosphate (R00772, EC 5.3.1.8). Catalysed by mannose-1-phosphate guanylyltransferase / mannose-6-phosphate isomerase: K7T73_20510.
(2) D-Mannose 6-phosphate <=> D-Mannose 1-phosphate. Reaction R01818. No gene is listed for this step.
(3) D-Mannose 1-phosphate <=> GDP-mannose. GTP + D-Mannose 1-phosphate <=> Diphosphate + GDP-mannose (R00885, EC 2.7.7.13). Catalysed by mannose-1-phosphate guanylyltransferase / mannose-6-phosphate isomerase: K7T73_20510.

## Further reactions
* 3-Hydroxypropionyl-CoA <=> Propenoyl-CoA. 3-Hydroxypropionyl-CoA <=> Propenoyl-CoA + H2O (R03045, EC 4.2.1.17). Catalysed by enoyl-CoA hydratase: K7T73_17850.
* trans,trans-Farnesyl diphosphate <=> Presqualene diphosphate. 2 trans,trans-Farnesyl diphosphate <=> Diphosphate + Presqualene diphosphate (R00702, EC 2.5.1.21). Catalysed by farnesyl-diphosphate farnesyltransferase: K7T73_14480.
* Presqualene diphosphate <=> Squalene. Presqualene diphosphate + NADPH + H+ <=> Diphosphate + Squalene + NADP+ (R02872, EC 2.5.1.21). Catalysed by farnesyl-diphosphate farnesyltransferase: K7T73_14480.
* 2-Hydroxymuconate <=> gamma-Oxalocrotonate (R03966, EC 5.3.2.6). Catalysed by 4-oxalocrotonate tautomerase: K7T73_18975.
* Acetaldehyde <=> Acetyl-CoA. Acetaldehyde + CoA + NAD+ <=> Acetyl-CoA + NADH + H+ (R00228, EC 1.2.1.10). Catalysed by acetaldehyde dehydrogenase (acetylating): K7T73_18285.
* 2-Hydroxy-5-methyl-cis,cis-muconate <=> 2-Oxo-5-methyl-cis-muconate (R05389, EC 5.3.2.6). Catalysed by 4-oxalocrotonate tautomerase: K7T73_18975.
* 3-Oxo-OPC8-CoA <=> OPC6-CoA. OPC6-CoA + Acetyl-CoA <=> CoA + 3-Oxo-OPC8-CoA (R07891, EC 2.3.1.16). Catalysed by acetyl-CoA acyltransferase: K7T73_07780, K7T73_16215.
* 3-Oxo-OPC6-CoA <=> OPC4-CoA. OPC4-CoA + Acetyl-CoA <=> CoA + 3-Oxo-OPC6-CoA (R07895, EC 2.3.1.16). Catalysed by acetyl-CoA acyltransferase: K7T73_07780, K7T73_16215.
* 3-Oxo-OPC4-CoA <=> (+)-7-Isojasmonic acid CoA. (+)-7-Isojasmonic acid CoA + Acetyl-CoA <=> CoA + 3-Oxo-OPC4-CoA (R07899, EC 2.3.1.16). Catalysed by acetyl-CoA acyltransferase: K7T73_07780, K7T73_16215.
* Pyruvate <=> Oxaloacetate. ATP + Pyruvate + HCO3- <=> ADP + Orthophosphate + Oxaloacetate (R00344, EC 6.4.1.1). Catalysed by pyruvate carboxylase: pyc (K7T73_05580), pyc (K7T73_20465).
* (2S)-Ethylmalonyl-CoA <=> (2R)-Ethylmalonyl-CoA (R09979, EC 5.1.99.1). Catalysed by methylmalonyl-CoA/ethylmalonyl-CoA epimerase: mce.
* 2-Oxoglutarate <=> L-Glutamate. L-Glutamate + NADP+ + H2O <=> 2-Oxoglutarate + Ammonia + NADPH + H+ (R00248, EC 1.4.1.13, 1.4.1.3, 1.4.1.4). Catalysed by glutamate dehydrogenase (NAD(P)+): K7T73_16405; glutamate dehydrogenase (NADP+): gdhA (K7T73_19155); glutamate synthase (NADPH) small chain: K7T73_04570.
* D-Erythrose 4-phosphate + Glycerone phosphate <=> Sedoheptulose 1,7-bisphosphate. Sedoheptulose 1,7-bisphosphate <=> Glycerone phosphate + D-Erythrose 4-phosphate (R01829, EC 4.1.2.13). Catalysed by fructose-bisphosphate aldolase, class II: K7T73_18865.
* Hydroxypyruvate <=> D-Glycerate. D-Glycerate + NAD+ <=> Hydroxypyruvate + NADH + H+ (R01388, EC 1.1.1.26). Catalysed by glyoxylate reductase: K7T73_16055.
* D-Glycerate <=> 2-Phospho-D-glycerate. D-Glycerate + ATP <=> 2-Phospho-D-glycerate + ADP (R08572, EC 2.7.1.165). Catalysed by glycerate 2-kinase: K7T73_18005.
* 2-Phosphoglycolate <=> Glycolate. 2-Phosphoglycolate + H2O <=> Glycolate + Orthophosphate (R01334, EC 3.1.3.18). Catalysed by phosphoglycolate phosphatase: K7T73_07550.
* Uridine <=> alpha-D-Ribose 1-phosphate. Uridine + Orthophosphate <=> Uracil + alpha-D-Ribose 1-phosphate (R01876, EC 2.4.2.2). Catalysed by pyrimidine-nucleoside phosphorylase: K7T73_11885.
* Guanosine <=> alpha-D-Ribose 1-phosphate. Guanosine + Orthophosphate <=> Guanine + alpha-D-Ribose 1-phosphate (R02147, EC 2.4.2.1). Catalysed by purine-nucleoside phosphorylase: K7T73_11890; purine-nucleoside phosphorylase: deoD (K7T73_11165); purine-nucleoside/S-methyl-5'-thioadenosine phosphorylase / adenosine deaminase: pgeF.
* 2-Methoxy-6-all-trans-polyprenyl-1,4-benzoquinol <=> 5-Methoxy-2-methyl-3-(all-trans-polyprenyl)benzene-1,4-diol. S-Adenosyl-L-methionine + 2-Methoxy-6-all-trans-polyprenyl-1,4-benzoquinol <=> S-Adenosyl-L-homocysteine + 5-Methoxy-2-methyl-3-(all-trans-polyprenyl)benzene-1,4-diol (R09737, EC 2.1.1.201). Catalysed by demethylmenaquinone methyltransferase / 2-methoxy-6-polyprenyl-1,4-benzoquinol methylase: K7T73_11610.
* Oxaloacetate <=> L-Aspartate. L-Aspartate + 2-Oxoglutarate <=> Oxaloacetate + L-Glutamate (R00355, EC 2.6.1.1). Catalysed by aspartate aminotransferase: K7T73_11440.
* N-Acetyl-L-citrulline <=> L-Citrulline. N-Acetyl-L-citrulline + H2O <=> Acetate + L-Citrulline (R09107, EC 3.5.1.16). Catalysed by acetylornithine deacetylase: K7T73_14540.
* Anthraniloyl-CoA <=> 2-Methylquinolin-4-ol. Anthraniloyl-CoA + 2 Malonyl-CoA <=> 2-Methylquinolin-4-ol + 3 CO2 + 3 CoA (R12049, EC 2.3.1.-). Catalysed by acyl carrier protein: acpP (K7T73_06065).
* Indoleglycerol phosphate <=> Indole. Indoleglycerol phosphate <=> Indole + D-Glyceraldehyde 3-phosphate (R02340, EC 4.2.1.20). Catalysed by tryptophan synthase alpha chain: trpA; tryptophan synthase beta chain: trpB.
* 2,3,4,5-Tetrahydrodipicolinate <=> LL-2,6-Diaminoheptanedioate. LL-2,6-Diaminoheptanedioate + 2-Oxoglutarate <=> 2,3,4,5-Tetrahydrodipicolinate + L-Glutamate + H2O (R07613, EC 2.6.1.83). Catalysed by LL-diaminopimelate aminotransferase: K7T73_01575, K7T73_07940, K7T73_17615.
* Acetate <=> Acetyl-CoA. ATP + Acetate + CoA <=> AMP + Diphosphate + Acetyl-CoA (R00235, EC 6.2.1.1). Catalysed by acetyl-CoA synthetase: K7T73_14855, acsA (K7T73_14905).
* 5,10-Methylenetetrahydrofolate <=> 5-Methyltetrahydrofolate. 5-Methyltetrahydrofolate + NAD+ <=> 5,10-Methylenetetrahydrofolate + NADH + H+ (R07168, EC 1.5.1.54). Catalysed by methionine synthase / methylenetetrahydrofolate reductase (NADH): K7T73_03120.
* 2-Oxo-3-hydroxy-4-phosphobutanoate <=> O-Phospho-4-hydroxy-L-threonine. O-Phospho-4-hydroxy-L-threonine + 2-Oxoglutarate <=> 2-Oxo-3-hydroxy-4-phosphobutanoate + L-Glutamate (R05085, EC 2.6.1.52). Catalysed by phosphoserine aminotransferase: serC.
* Cadaverine <=> 5-Aminopentanal. Cadaverine + 2-Oxoglutarate <=> 5-Aminopentanal + L-Glutamate (R12214, EC 2.6.1.82). Catalysed by putrescine aminotransferase: K7T73_01505, K7T73_02155.
* Adenosine <=> Inosine. Adenosine + H2O <=> Inosine + Ammonia (R01560, EC 3.5.4.4). Catalysed by purine-nucleoside/S-methyl-5'-thioadenosine phosphorylase / adenosine deaminase: pgeF.
* Inosine <=> Hypoxanthine. Inosine + Orthophosphate <=> Hypoxanthine + alpha-D-Ribose 1-phosphate (R01863, EC 2.4.2.1). Catalysed by purine-nucleoside phosphorylase: K7T73_11890; purine-nucleoside phosphorylase: deoD; purine-nucleoside/S-methyl-5'-thioadenosine phosphorylase / adenosine deaminase: pgeF.
* Thiamin monophosphate <=> Thiamine. Thiamin monophosphate + H2O <=> Thiamine + Orthophosphate (R02135, EC 3.1.3.100). Catalysed by ribosome biogenesis GTPase / thiamine phosphate phosphatase: rsgA (K7T73_05990).
* Thiamine <=> Thiamin diphosphate. ATP + Thiamine <=> AMP + Thiamin diphosphate (R00619, EC 2.7.6.2). Catalysed by thiamine pyrophosphokinase: K7T73_06000.
* UDP-N-acetyl-alpha-D-glucosamine <=> UDP-2-acetamido-4-dehydro-2,6-dideoxyglucose. UDP-N-acetyl-alpha-D-glucosamine <=> UDP-2-acetamido-4-dehydro-2,6-dideoxyglucose + H2O (R10266, EC 4.2.1.135). Catalysed by UDP-N-acetylglucosamine 4,6-dehydratase: K7T73_18460.
* 2-trans,6-trans-Farnesal <=> Farnesoic acid. 2-trans,6-trans-Farnesal + NAD+ + H2O <=> Farnesoic acid + NADH + H+ (R08146, EC 1.2.1.3). Catalysed by aldehyde dehydrogenase (NAD+): K7T73_07535, K7T73_17840, K7T73_21160, K7T73_21280.
* L-Threonine <=> 2-Oxobutanoate. L-Threonine <=> 2-Oxobutanoate + Ammonia (R00996, EC 4.3.1.19). Catalysed by threonine dehydratase: ilvA (K7T73_19075).
* 7,8-Dihydroneopterin 3'-triphosphate <=> 6-Pyruvoyltetrahydropterin. 7,8-Dihydroneopterin 3'-triphosphate <=> 6-Pyruvoyltetrahydropterin + Triphosphate (R04286, EC 4.2.3.12). Catalysed by 6-pyruvoyltetrahydropterin/6-carboxytetrahydropterin synthase: queD.
* Ammonia <=> L-Glutamine. ATP + L-Glutamate + Ammonia <=> ADP + Orthophosphate + L-Glutamine (R00253, EC 6.3.1.2). Catalysed by glutamine synthetase: glnA (K7T73_04760), glnA (K7T73_06765).
* Phosphoenolpyruvate <=> (2R)-O-Phospho-3-sulfolactate. (2R)-O-Phospho-3-sulfolactate <=> Sulfite + Phosphoenolpyruvate (R07476, EC 4.4.1.19). Catalysed by phosphosulfolactate synthase: K7T73_17360.
* (2R)-3-Sulfolactate <=> 3-Sulfopyruvate. (2R)-3-Sulfolactate + NAD+ <=> 3-Sulfopyruvate + NADH + H+ (R07136, EC 1.1.1.37). Catalysed by malate dehydrogenase: mdh.
* L-Arginine <=> L-Ornithine + Urea. L-Arginine + H2O <=> L-Ornithine + Urea (R00551, EC 3.5.3.1). Catalysed by arginase: rocF (K7T73_00955).
* L-Aspartate 4-semialdehyde <=> L-2,4-Diaminobutanoate. L-Glutamate + L-Aspartate 4-semialdehyde <=> 2-Oxoglutarate + L-2,4-Diaminobutanoate (R06977, EC 2.6.1.76). Catalysed by L-2,4-diaminobutyrate transaminase: K7T73_21275.
* Propanoyl-CoA <=> Propenoyl-CoA. Electron-transferring flavoprotein + Propanoyl-CoA <=> Reduced electron-transferring flavoprotein + Propenoyl-CoA (R04432, EC 1.3.8.1). Catalysed by butyryl-CoA dehydrogenase: K7T73_18905.
* 3-Oxopropanoate <=> Acetyl-CoA. 3-Oxopropanoate + CoA + NAD+ <=> Acetyl-CoA + CO2 + NADH + H+ (R00705, EC 1.2.1.18, 1.2.1.27). Catalysed by malonate-semialdehyde dehydrogenase (acetylating) / methylmalonate-semialdehyde dehydrogenase: K7T73_04725, K7T73_19645.
* 3-Oxopropanoate <=> Acetyl-CoA. 3-Oxopropanoate + CoA + NADP+ <=> Acetyl-CoA + CO2 + NADPH + H+ (R00706, EC 1.2.1.18). Catalysed by malonate-semialdehyde dehydrogenase (acetylating) / methylmalonate-semialdehyde dehydrogenase: K7T73_04725, K7T73_19645.
* O-Phospho-L-homoserine <=> L-Threonine. O-Phospho-L-homoserine + H2O <=> L-Threonine + Orthophosphate (R01466, EC 4.2.3.1). Catalysed by threonine synthase: thrC (K7T73_07715).
* Acetoacetate <=> (R)-3-Hydroxybutanoate. (R)-3-Hydroxybutanoate + NAD+ <=> Acetoacetate + NADH + H+ (R01361, EC 1.1.1.30). Catalysed by 3-hydroxybutyrate dehydrogenase: K7T73_19620.
* L-Serine <=> Pyruvate. L-Serine <=> Pyruvate + Ammonia (R00220, EC 4.3.1.17, 4.3.1.19). Catalysed by L-serine dehydratase: sdaAB (K7T73_06030), sdaAA (K7T73_06035); threonine dehydratase: ilvA.
* 3-Aminopropanal <=> beta-Alanine. 3-Aminopropanal + NAD+ + H2O <=> beta-Alanine + NADH + H+ (R00904, EC 1.2.1.3). Catalysed by aldehyde dehydrogenase (NAD+): K7T73_07535, K7T73_17840, K7T73_21160, K7T73_21280.
* 8-Amino-7-(carboxyamino)nonanoate <=> Dethiobiotin. 8-Amino-7-(carboxyamino)nonanoate + ATP <=> Dethiobiotin + ADP + Orthophosphate (R12934, EC 6.3.3.3). Catalysed by dethiobiotin synthetase: bioD.

Name of this pathway: Metabolic pathways - Pseudobacillus badius
KEGG pathway bbad01100
